One subsystem of 1834196.0 (lanl/friendlyNets), a genome-scale metabolic model of Lachnoclostridium sp. YL32: 10 reactions and 11 genes.
The model file names no subsystems; reactions are grouped by the subsystem or pathway that their identifiers have in BiGG, VMH, KEGG or MetaCyc, so a group may be only a fragment of its pathway.

reaction | equation | compartment | EC | gene rule | PMID
5-methyltetrahydrofolate:NADP+ oxidoreductase | 5-Methyltetrahydrofolate + NADP ⇌ 5-10-Methylenetetrahydrofolate + NADPH + H+ | cytosol | 1.5.1.20 | WP_065547735.1 or WP_065550820.1 | -
5,10-methylenetetrahydrofolate:NADP+ oxidoreductase | NADP + 5-10-Methylenetetrahydrofolate ⇌ 5-10-Methenyltetrahydrofolate + NADPH | cytosol | 1.5.1.5 | WP_065548323.1 | -
5,10-Methenyltetrahydrofolate 5-hydrolase(decyclizing) | H2O + 5-10-Methenyltetrahydrofolate ⇌ H+ + 10-Formyltetrahydrofolate | cytosol | 3.5.4.9 | WP_065548323.1 | -
5-Formiminotetrahydrofolate ammonia-lyase (cyclizing) | NH3 + 5-10-Methenyltetrahydrofolate → 5-Formiminotetrahydrofolate + 2 H+ | cytosol | 4.3.1.4 | WP_065548330.1 | -
rxn03005 | N-Formyl-GAR + 2 H+ + Tetrahydrofolate ⇌ GAR + H2O + 5-10-Methenyltetrahydrofolate | cytosol | 2.1.2.2 | WP_065551079.1 | -
S-Aminomethyldihydrolipoylprotein:(6S)-tetrahydrofolate aminomethyltransferase (ammonia-forming) | H2O + 5-10-Methenyltetrahydrofolate ⇌ H+ + 5-Formyltetrahydrofolate | cytosol | 2.1.2.10 | WP_065550283.1 | -
5-Formyltetrahydrofolate cyclo-ligase (ADP-forming) | 5-Formyltetrahydrofolate + ATP → ADP + Phosphate + 5-10-Methenyltetrahydrofolate | cytosol | 6.3.3.2 | WP_065549730.1 or WP_065549698.1 | -
Formate:tetrahydrofolate ligase (ADP-forming) | ATP + Formate + Tetrahydrofolate → ADP + Phosphate + 10-Formyltetrahydrofolate | cytosol | 6.3.4.3 | WP_065547418.1 | -
5,6,7,8-Tetrahydrofolate:NADP+ oxidoreductase | NADP + Tetrahydrofolate ⇌ NADPH + H+ + Dihydrofolate | cytosol | 1.5.1.3 | WP_002587016.1 or WP_065550583.1 | -
Dihydrofolate:NADP+ oxidoreductase | Dihydrofolate + NADP ⇌ Folate + NADPH + H+ | cytosol | 1.5.1.3 | WP_002587016.1 or WP_065550583.1 | -

Subsystem: One carbon pool by folate